Path2Models BMID000000140650: Benzoate degradation
Organism: Chloroflexus aurantiacus (strain ATCC 29364 / DSM 637 / Y-400-fl)
17 reactions and 28 genes.
The model assigns no subsystems; reactions are grouped by the KEGG pathway of their KEGG reaction, so a group may be only a fragment of its pathway. Arrows are two-way because the pipeline did not curate directions.

1. Acetyl-CoA:acetyl-CoA C-acetyltransferase (MNXR341_i), EC 2.3.1.16, 2.3.1.9
   CoA + acetoacetyl-CoA(4-) <=> 2 acetyl-CoA(4-)  (intracellular)
   Genes: Chy400_0249 or Chy400_1584 or Chy400_1673
   KEGG R00238

2. Succinyl-CoA:acetyl-CoA C-acyltransferase (MNXR209_i), EC 2.3.1.-, 2.3.1.16, 2.3.1.174
   CoA + 3-oxoadipyl-CoA(5-) <=> acetyl-CoA(4-) + succinyl-CoA(5-)  (intracellular)
   Genes: Chy400_3476
   KEGG R00829

3. acetaldehyde:NAD+ oxidoreductase (CoA-acetylating) (MNXR353_i), EC 1.2.1.10
   H(+) + NADH(2-) + acetyl-CoA(4-) <=> CoA + acetaldehyde + NAD(+)  (intracellular)
   Genes: Chy400_1472 or MetaCyc_GHIY_635_MONOMER or MetaCyc_GHIY_1491_MONOMER or MetaCyc_GHIY_1497_MONOMER or MetaCyc_GHIY_1936_MONOMER or MetaCyc_GHIY_3647_MONOMER
   KEGG R00228

4. 4-hydroxy-2-oxopentanoate pyruvate-lyase (acetaldehyde-forming) (MNXR2997_i), EC 4.1.3.39
   pyruvate + acetaldehyde <=> 4-hydroxy-2-oxopentanoate  (intracellular)
   Genes: Chy400_1473 or MetaCyc_GHIY_1492_MONOMER
   KEGG R00750

5. benzene,NADH:oxygene 1,2-oxidoreductase (MNXR7517_i), EC 1.14.12.3
   H(+) + NADH(2-) + benzene + dioxygen <=> cis-1,2-dihydrobenzene-1,2-diol + NAD(+)  (intracellular)
   Genes: Chy400_0760 or Chy400_3755
   KEGG R03543

6. 2-Hydroxymuconate semialdehyde:NAD+ 6-oxidoreductase (MNXR55632_i), EC 1.2.1.-, 1.2.1.32, 1.2.1.85
   2-Hydroxymuconate semialdehyde + H2O + NAD(+) <=> H(+) + NADH(2-) + (3E)-2-oxohex-3-enedioate  (intracellular)
   Genes: Chy400_1478
   KEGG R02762

7. R03966 (MNXR59574_i), EC 5.3.2.-, 5.3.2.6
   (3E)-2-oxohex-3-enedioate <=> (3E)-2-oxohex-3-enedioate  (intracellular)
   Genes: Chy400_1476
   KEGG R03966

8. 2,3-dihydroxybenzenesulfonate 2,3-dioxygenase (MNXR60518_i), EC 1.13.11.2
   H2O + 2,3-dihydroxybenzenesulfonate + dioxygen <=> 2 H(+) + (3E)-2-oxohex-3-enedioate + HSO(3)(-)  (intracellular)
   Genes: Chy400_1470 or MetaCyc_GHIY_1489_MONOMER
   KEGG R07795

9. 4-Oxalocrotonate carboxy-lyase (MNXR59375_i), EC 4.1.1.77
   H(+) + (3E)-2-oxohex-3-enedioate <=> CO(2) + 2-Hydroxy-2,4-pentadienoate  (intracellular)
   Genes: MetaCyc_GHIY_1498_MONOMER
   KEGG R02602

10. 4-Carboxymuconolactone carboxy-lyase (MNXR228_i), EC 4.1.1.44
   H(+) + 2-(carboxylatomethyl)-5-oxo-2,5-dihydro-2-furoate(2-) <=> CO(2) + 5-oxo-4,5-dihydro-2-furylacetate  (intracellular)
   Genes: MetaCyc_GHIY_3118_MONOMER
   KEGG R03470

11. 4-carboxymethylbut-3-en-4-olide enol-lactonohydrolase (MNXR4008_i), EC 3.1.1.24
   H2O + 5-oxo-4,5-dihydro-2-furylacetate <=> H(+) + 3-oxoadipate  (intracellular)
   KEGG R02991

12. Glutaconyl-1-CoA carboxy-lyase (MNXR8533_i), EC 1.3.8.6, 4.1.1.70
   H(+) + trans-glutaconyl-CoA <=> CO(2) + crotonoyl-CoA(4-)  (intracellular)
   Genes: MetaCyc_GHIY_3347_MONOMER or MetaCyc_GHIY_3742_MONOMER
   KEGG R03028

13. (S)-3-Hydroxybutanoyl-CoA hydro-lyase (MNXR1863_i), EC 4.2.1.-, 4.2.1.116, 4.2.1.17, 4.2.1.55
   H2O + crotonoyl-CoA(4-) <=> (S)-3-hydroxybutanoyl-CoA(4-)  (intracellular)
   Genes: Chy400_0108 or MetaCyc_GHIY_109_MONOMER or MetaCyc_GHIY_1487_MONOMER or MetaCyc_GHIY_1720_MONOMER or MetaCyc_GHIY_3972_MONOMER
   KEGG R03026

14. (S)-3-Hydroxybutanoyl-CoA:NADP+ oxidoreductase (MNXR5688_i), EC 1.1.1.157, 1.1.1.35
   H(+) + acetoacetyl-CoA(4-) + NADPH <=> (S)-3-hydroxybutanoyl-CoA(4-) + NADP(+)  (intracellular)
   Genes: Chy400_3477
   KEGG R01976

15. Catechol:oxygen 2,3-oxidoreductase (decyclizing) (MNXR55134_i), EC 1.13.11.2
   H(+) + 2-Hydroxymuconate semialdehyde <=> H(+) + catechol + dioxygen  (intracellular)
   Genes: Chy400_1470 or MetaCyc_GHIY_1489_MONOMER
   KEGG R00816

16. Protocatechuate:oxygen 3,4-oxidoreductase (decyclizing) (MNXR4119_i), EC 1.13.11.3
   2 H(+) + 3-carboxy-cis,cis-muconate(3-) <=> 3,4-dihydroxybenzoate + dioxygen  (intracellular)
   KEGG R01631

17. 2-Carboxy-2,5-dihydro-5-oxofuran-2-acetate lyase (decyclizing) (MNXR3655_i), EC 5.5.1.2
   H(+) + 3-carboxy-cis,cis-muconate(3-) <=> 2-(carboxylatomethyl)-5-oxo-2,5-dihydro-2-furoate(2-)  (intracellular)
   KEGG R03307

Genes: Chy400_0108, MetaCyc_GHIY_109_MONOMER, MetaCyc_GHIY_1487_MONOMER, MetaCyc_GHIY_1720_MONOMER, MetaCyc_GHIY_3972_MONOMER, Chy400_0249, Chy400_1584, Chy400_1673, Chy400_1473, MetaCyc_GHIY_1492_MONOMER, Chy400_0760, Chy400_3755, Chy400_3476, Chy400_1470, MetaCyc_GHIY_1489_MONOMER, Chy400_1476, Chy400_1478, Chy400_1472, MetaCyc_GHIY_635_MONOMER, MetaCyc_GHIY_1491_MONOMER, MetaCyc_GHIY_1497_MONOMER, MetaCyc_GHIY_1936_MONOMER, MetaCyc_GHIY_3647_MONOMER, Chy400_3477, MetaCyc_GHIY_1498_MONOMER, MetaCyc_GHIY_3118_MONOMER, MetaCyc_GHIY_3347_MONOMER, MetaCyc_GHIY_3742_MONOMER